AGORA2 Lactobacillus gasseri SV 16A US: Butanoate metabolism
Organism: Lactobacillus gasseri SV 16A US
5 reactions and 4 genes.
Reactions are grouped by the subsystem they have in other AGORA2 strains.

- 2-hydroxyglutarate + Acetyl-CoA + H+ <-> 2-hydroxyglutaryl-CoA + Acetate in the cytoplasm. (E)-Glutaconate CoA-transferase (2-hydroxyglutarate) (EC 2.8.3.12), encoded by WP_003647862.1.
- Acetyl-CoA + Glutaconic acid + H+ <-> Acetate + Glutaconoyl-CoA in the cytoplasm. (E)-Glutaconate CoA-transferase, encoded by WP_003647862.1.
- R R 2 3 Butanediol + NAD+ <-> (R)-Acetoin + H+ + NADH in the cytoplasm. R R butanediol dehydrogenase (EC 1.1.1.4), encoded by HMPREF5175_RS09845.
- (S,S)-2,3-Butanediol + NAD+ <-> (S)-Acetoin + H+ + NADH in the cytoplasm. (S,S)-Butane-2,3-diol:NAD+ oxidoreductase (EC 1.1.1.76), encoded by HMPREF5175_RS09780.
- H2O + NAD+ + Succinic semialdehyde <-> 2 H+ + NADH + Succinate in the cytoplasm. succinate-semialdehyde dehydrogenase (NAD), reversible (EC 1.2.1.16, 1.2.1.24), encoded by HMPREF5175_RS09165.

Genes: WP_003647862.1, HMPREF5175_RS09845, HMPREF5175_RS09780, HMPREF5175_RS09165